nucleotide metabolism in Arabidopsis thaliana
Subsystem of Arnold2014_WT_Cntl_Loopless (HAHerrmann/FluxSamplingCol0Fum2), a genome-scale metabolic model of Arabidopsis thaliana. It holds 20 reactions and 21 genes.

1. adenylate kinase, EC 2.7.4.3
   ATP + Adenosine 5-phosphate -> 2 ADP  (cytosol)
   Genes: ADK or AT5G50370 or ADK1

2. adenylate kinase, EC 2.7.4.3
   Adenosine 5-phosphate + ATP -> 2 ADP  (chloroplast)
   Genes: AT5G35170 or ADK or AMK2 Closed in the default model.

3. Nucleoside-diphosphate kinase, EC 2.7.4.6
   ATP + Guanosine diphosphate -> ADP + H+, proton + Guanosine triphosphate  (chloroplast)
   Genes: 6*(NDPK1 or NDPK2)
   Evidence: PMID 18823588

4. guanylate kinase, EC 2.7.4.8
   ATP + H+, proton + Guanosine 5-phosphate -> Guanosine diphosphate + ADP  (cytosol)
   Genes: GK-1 or AGK2 Closed in the default model.

5. Ribonucleoside-diphosphate reductase, EC 1.17.4.1
   Reduced thioredoxin + Guanosine diphosphate -> 2-Deoxyguanosine 5-diphosphate + Oxidized thioredoxin + H2O, water  (cytosol)
   Genes: 2*(RNR1) and 2*(RNR2A or TSO2) Closed in the default model.

6. Nucleoside-triphosphatase, EC 3.6.1.15
   H2O, water + Cytidine triphosphate -> Orthophosphate + Cytidine diphosphate  (cytosol)
   Genes: APY1 Closed in the default model.

7. Ribonucleoside-diphosphate reductase, EC 1.17.4.1
   Cytidine diphosphate + Reduced thioredoxin -> 2-Deoxycytidine 5-diphosphate + H2O, water + Oxidized thioredoxin  (cytosol)
   Genes: 2*(RNR1) and 2*(RNR2A or TSO2) Closed in the default model.

8. Deoxyuridine-triphosphatase, EC 3.6.1.23
   2-Deoxyuridine 5-triphosphate + H2O, water -> Diphosphate, Pyrophosphate + 2-Deoxyuridine 5-monophosphate + 2 H+, proton  (cytosol)
   Genes: 3*(DUT1) Closed in the default model.

9. UMP/CMP kinase, EC 2.7.4.14
   ATP + Uridine 5-phosphate + H+, proton -> Uridine diphosphate + ADP  (cytosol)
   Genes: PYR6 Closed in the default model.

10. Ribonucleoside-diphosphate reductase, EC 1.17.4.1
   Uridine diphosphate + Reduced thioredoxin -> H2O, water + Oxidized thioredoxin + 2-Deoxyuridine 5-diphosphate  (cytosol)
   Genes: 2*(RNR1) and 2*(RNR2A or TSO2) Closed in the default model.

11. Nucleoside-diphosphate kinase, EC 2.7.4.6
   ATP + 2-Deoxyuridine 5-diphosphate -> 2-Deoxyuridine 5-triphosphate + ADP  (cytosol)
   Genes: 6*(NDPK1 or NDPK2)
   Evidence: PMID 18823588 Closed in the default model.

12. Nucleoside-diphosphate kinase, EC 2.7.4.6
   ATP + Uridine diphosphate -> ADP + H+, proton + Uridine triphosphate  (cytosol)
   Genes: 6*(NDPK1 or NDPK2)
   Evidence: PMID 18823588 Closed in the default model.

13. Ribonucleoside-diphosphate reductase, EC 1.17.4.1
   ADP + Reduced thioredoxin + H+, proton -> H2O, water + Oxidized thioredoxin + 2-Deoxyadenosine 5-diphosphate  (cytosol)
   Genes: 2*(RNR1) and 2*(RNR2A or TSO2) Closed in the default model.

14. Nucleoside-diphosphate kinase, EC 2.7.4.6
   ATP + 2-Deoxyadenosine 5-diphosphate -> 2-Deoxyadenosine 5-triphosphate + ADP  (cytosol)
   Genes: 6*(NDPK1 or NDPK2)
   Evidence: PMID 18823588 Closed in the default model.

15. Thymidine monophosphate kinase, EC 2.7.4.9
   ATP + H+, proton + 2-Deoxythymidine 5-monophosphate -> 2-Deoxythymidine 5-diphosphate + ADP  (cytosol)
   Genes: ZEU1 Closed in the default model.

16. Nucleoside-diphosphate kinase, EC 2.7.4.6
   ATP + 2-Deoxythymidine 5-diphosphate -> ADP + 2-Deoxythymidine 5-triphosphate  (cytosol)
   Genes: 6*(NDPK1 or NDPK2)
   Evidence: PMID 18823588 Closed in the default model.

17. Thymidylate synthase, EC 2.1.1.45
   5,10-Methylenetetrahydrofolate + 2-Deoxyuridine 5-monophosphate -> Dihydrofolate + 2-Deoxythymidine 5-monophosphate  (cytosol)
   Genes: THY-1 or AT2G21550 Closed in the default model.

18. Nucleoside-diphosphate kinase, EC 2.7.4.6
   ATP + 2-Deoxycytidine 5-diphosphate -> 2-Deoxycytidine 5-triphosphate + ADP  (cytosol)
   Genes: 6*(NDPK1 or NDPK2)
   Evidence: PMID 18823588 Closed in the default model.

19. Nucleoside-diphosphate kinase, EC 2.7.4.6
   2-Deoxyguanosine 5-diphosphate + ATP -> 2-Deoxyguanosine 5-triphosphate + ADP  (cytosol)
   Genes: 6*(NDPK1 or NDPK2)
   Evidence: PMID 18823588 Closed in the default model.

20. Nucleoside-diphosphate kinase, EC 2.7.4.6
   ATP + Guanosine diphosphate -> Guanosine triphosphate + H+, proton + ADP  (cytosol)
   Genes: 6*(NDPK1 or NDPK2)
   Evidence: PMID 18823588 Closed in the default model.